# Pyrimidine metabolism - Gordonia sp. JH63
KEGG pathway goj00240
Organism: Gordonia sp. JH63 (Prokaryotes > Bacteria > Actinomycetota > Gordonia)
Derived from the reference map by orthology, which does not show that the pathway is active here.
Class: Metabolism > Nucleotide metabolism

## Pyrimidine deoxyribonucleotide biosynthesis, UDP => dTTP (module M00938, complete in this genome)
1. UDP => dUDP. dUDP + Thioredoxin disulfide + H2O <=> Thioredoxin + UDP (R02018, EC 1.17.4.1). Catalysed by ribonucleoside-diphosphate reductase alpha chain: nrdE (GR168_15860); ribonucleoside-diphosphate reductase beta chain: nrdF (GR168_15850), GR168_21060.
2. dUDP <=> dUTP. ATP + dUDP <=> ADP + dUTP (R02331, EC 2.7.4.6). Catalysed by nucleoside-diphosphate kinase: GR168_09745.
3. dUTP => dUMP. dUTP + H2O <=> dUMP + Diphosphate (R02100, EC 3.6.1.23). Catalysed by dUTP diphosphatase: GR168_10630.
4. dUMP => dTMP. dUMP + 5,10-Methylenetetrahydrofolate <=> Dihydrofolate + dTMP (R02101, EC 2.1.1.45). Catalysed by thymidylate synthase: GR168_10310. Alternatively: 5,10-Methylenetetrahydrofolate + dUMP + NADPH + H+ <=> Tetrahydrofolate + dTMP + NADP+ (R06613, EC 2.1.1.148). Catalysed by thymidylate synthase (FAD): GR168_10335.
5. dTMP => dTDP. ATP + dTMP <=> ADP + dTDP (R02094, EC 2.7.4.9). Catalysed by dTMP kinase: GR168_17180.
6. dTDP <=> dTTP. ATP + dTDP <=> ADP + dTTP (R02093, EC 2.7.4.6). Catalysed by nucleoside-diphosphate kinase: GR168_09745.

## Pyrimidine ribonucleotide biosynthesis, UMP => UDP/UTP,CDP/CTP (module M00052, complete in this genome)
1. UMP <=> UDP. ATP + UMP <=> ADP + UDP (R00158, EC 2.7.4.22). Catalysed by uridylate kinase: GR168_09995.
2. UDP <=> UTP. ATP + UDP <=> ADP + UTP (R00156, EC 2.7.4.6). Catalysed by nucleoside-diphosphate kinase: GR168_09745.
3. UTP => CTP. ATP + UTP + Ammonia <=> ADP + Orthophosphate + CTP (R00571, EC 6.3.4.2). Catalysed by CTP synthase: GR168_13540. Alternatively: ATP + UTP + L-Glutamine + H2O <=> ADP + Orthophosphate + CTP + L-Glutamate (R00573, EC 6.3.4.2). Catalysed by CTP synthase: GR168_13540.
4. CTP <=> CDP. ATP + CDP <=> ADP + CTP (R00570, EC 2.7.4.6). Catalysed by nucleoside-diphosphate kinase: GR168_09745.

## Deoxyribonucleotide biosynthesis, ADP/GDP/CDP/UDP => dATP/dGTP/dCTP/dUTP (module M00053, complete in this genome)
1. ADP => dADP. dADP + Thioredoxin disulfide + H2O <=> Thioredoxin + ADP (R02017, EC 1.17.4.1). Catalysed by ribonucleoside-diphosphate reductase alpha chain: nrdE; ribonucleoside-diphosphate reductase beta chain: nrdF, GR168_21060.
2. dADP => dATP. ATP + dADP <=> ADP + dATP (R01137, EC 2.7.4.6). Catalysed by nucleoside-diphosphate kinase: GR168_09745.
3. New starting compound: GDP => dGDP. dGDP + Thioredoxin disulfide + H2O <=> GDP + Thioredoxin (R02019, EC 1.17.4.1). Catalysed by ribonucleoside-diphosphate reductase alpha chain: nrdE; ribonucleoside-diphosphate reductase beta chain: nrdF, GR168_21060.
4. dGDP => dGTP. ATP + dGDP <=> ADP + dGTP (R01857, EC 2.7.4.6). Catalysed by nucleoside-diphosphate kinase: GR168_09745.
5. New starting compound: CDP => dCDP. dCDP + Thioredoxin disulfide + H2O <=> Thioredoxin + CDP (R02024, EC 1.17.4.1). Catalysed by ribonucleoside-diphosphate reductase alpha chain: nrdE; ribonucleoside-diphosphate reductase beta chain: nrdF, GR168_21060.
6. dCDP <=> dCTP. ATP + dCDP <=> ADP + dCTP (R02326, EC 2.7.4.6). Catalysed by nucleoside-diphosphate kinase: GR168_09745.
7. New starting compound: UDP => dUDP. Reaction R02018 (nrdE, nrdF, GR168_21060), as in step 1 of module M00938.
8. dUDP <=> dUTP. Reaction R02331 (GR168_09745), as in step 2 of module M00938.

## De novo pyrimidine biosynthesis, glutamine (+ PRPP) => UMP (module M00051, partly present)
1. L-Glutamine => Carbamoyl phosphate. 2 ATP + L-Glutamine + HCO3- + H2O <=> 2 ADP + Orthophosphate + L-Glutamate + Carbamoyl phosphate (R00575, EC 6.3.5.5). Catalysed by carbamoyl-phosphate synthase large subunit: carB (GR168_11075); carbamoyl-phosphate synthase small subunit: carA (GR168_11070).
2. Carbamoyl phosphate => N-Carbamoyl-L-aspartate. Carbamoyl phosphate + L-Aspartate <=> Orthophosphate + N-Carbamoyl-L-aspartate (R01397, EC 2.1.3.2). Catalysed by aspartate carbamoyltransferase catalytic subunit: GR168_11055.
3. N-Carbamoyl-L-aspartate <=> (S)-Dihydroorotate. (S)-Dihydroorotate + H2O <=> N-Carbamoyl-L-aspartate (R01993, EC 3.5.2.3). Catalysed by dihydroorotase: GR168_11060.
4. (S)-Dihydroorotate <=> Orotate. (S)-Dihydroorotate + Quinone <=> Orotate + Hydroquinone (R01868, EC 1.3.5.2). Catalysed by dihydroorotate dehydrogenase: GR168_11540.
5. Orotate + 5-Phospho-alpha-D-ribose 1-diphosphate <=> Orotidine 5'-phosphate. Orotidine 5'-phosphate + Diphosphate <=> Orotate + 5-Phospho-alpha-D-ribose 1-diphosphate (R01870, EC 2.4.2.10). Catalysed by orotate phosphoribosyltransferase: GR168_19155.
6. Orotidine 5'-phosphate => UMP. Orotidine 5'-phosphate <=> UMP + CO2 (R00965, EC 4.1.1.23). Catalysed by orotidine-5'-phosphate decarboxylase: pyrF (GR168_11080).

## Further reactions
* Uracil => UMP. UMP + Diphosphate <=> Uracil + 5-Phospho-alpha-D-ribose 1-diphosphate (R00966, EC 2.4.2.9). Catalysed by uracil phosphoribosyltransferase: GR168_08255, GR168_13065; pyrimidine operon attenuation protein / uracil phosphoribosyltransferase: pyrR (GR168_11050).
* UMP => Uridine. UMP + H2O <=> Uridine + Orthophosphate (R00963, EC 3.1.3.5). Catalysed by 5'-nucleotidase: GR168_01960.
* dUMP => dUDP. ATP + dUMP <=> ADP + dUDP (R02098, EC 2.7.4.9). Catalysed by dTMP kinase: GR168_17180.
* dUMP => Deoxyuridine. dUMP + H2O <=> Deoxyuridine + Orthophosphate (R02102, EC 3.1.3.5). Catalysed by 5'-nucleotidase: GR168_01960.
* Deoxyuridine <=> Uracil. Deoxyuridine + Orthophosphate <=> Uracil + 2-Deoxy-D-ribose 1-phosphate (R02484, EC 2.4.2.4). Catalysed by thymidine phosphorylase: GR168_08230.
* dTMP => Thymidine. dTMP + H2O <=> Thymidine + Orthophosphate (R01569, EC 3.1.3.5). Catalysed by 5'-nucleotidase: GR168_01960.
* Thymidine <=> Thymine + 2-Deoxy-D-ribose 1-phosphate. Thymidine + Orthophosphate <=> Thymine + 2-Deoxy-D-ribose 1-phosphate (R01570, EC 2.4.2.4). Catalysed by thymidine phosphorylase: GR168_08230.
* dTTP => dTMP. dTTP + H2O <=> dTMP + Diphosphate (R11323, EC 3.6.1.9, 3.6.1.-). Catalysed by nucleoside triphosphate diphosphatase: GR168_07220; nucleoside triphosphate pyrophosphatase: GR168_08630.
* UTP => UMP. UTP + H2O <=> UMP + Diphosphate (R00662, EC 3.6.1.9, 3.6.1.-). Catalysed by nucleoside triphosphate diphosphatase: GR168_07220; nucleoside triphosphate pyrophosphatase: GR168_08630.
* CTP => CMP. CTP + H2O <=> CMP + Diphosphate (R00515, EC 3.6.1.9, 3.6.1.-). Catalysed by nucleoside triphosphate diphosphatase: GR168_07220; nucleoside triphosphate pyrophosphatase: GR168_08630.
* Cytosine => Uracil. Cytosine + H2O <=> Uracil + Ammonia (R00974, EC 3.5.4.1). Catalysed by cytosine/creatinine deaminase: GR168_19600; cytosine/creatinine deaminase: GR168_16295.
* CMP => Cytidine. CMP + H2O <=> Cytidine + Orthophosphate (R00511, EC 3.1.3.5). Catalysed by 5'-nucleotidase: GR168_01960.
* CMP <=> CDP. ATP + CMP <=> ADP + CDP (R00512, EC 2.7.4.25). Catalysed by CMP/dCMP kinase: GR168_13505.
* dCMP => Deoxycytidine. dCMP + H2O <=> Deoxycytidine + Orthophosphate (R01664, EC 3.1.3.5). Catalysed by 5'-nucleotidase: GR168_01960.
* dCMP <=> dCDP. ATP + dCMP <=> ADP + dCDP (R01665, EC 2.7.4.25). Catalysed by CMP/dCMP kinase: GR168_13505.
* 2'-Deoxy-5-hydroxymethylcytidine-5'-diphosphate => 2'-Deoxy-5-hydroxymethylcytidine-5'-triphosphate. 2'-Deoxy-5-hydroxymethylcytidine-5'-diphosphate + ATP <=> 2'-Deoxy-5-hydroxymethylcytidine-5'-triphosphate + ADP (R00139, EC 2.7.4.6). Catalysed by nucleoside-diphosphate kinase: GR168_09745.
* Deoxycytidine => Deoxyuridine. Deoxycytidine + H2O <=> Deoxyuridine + Ammonia (R02485, EC 3.5.4.5). Catalysed by cytidine deaminase: GR168_08225.
* dCTP => dUTP. dCTP + H2O <=> dUTP + Ammonia (R02325, EC 3.5.4.13). Catalysed by dCTP deaminase: GR168_20465.
* Cytidine => Uridine. Cytidine + H2O <=> Uridine + Ammonia (R01878, EC 3.5.4.5). Catalysed by cytidine deaminase: GR168_08225.
* 5-Methylcytosine => Thymine. 5-Methylcytosine + H2O <=> Thymine + Ammonia (R01411, EC 3.5.4.1). Catalysed by cytosine/creatinine deaminase: GR168_19600; cytosine/creatinine deaminase: GR168_16295.

## Modules complete in this genome
* Pyrimidine ribonucleotide biosynthesis, UMP => UDP/UTP,CDP/CTP (M00052)
* Deoxyribonucleotide biosynthesis, ADP/GDP/CDP/UDP => dATP/dGTP/dCTP/dUTP (M00053)
* Pyrimidine deoxyribonucleotide biosynthesis, UDP => dTTP (M00938)
